MIT1002_union_SEED_model (C-CoMP-STC/GEM-mit1002): Riboflavin metabolism
Organism: Alteromonas macleodii
11 reactions and 10 genes.
The model file names no subsystems; reactions are grouped by the subsystem or pathway that their identifiers have in BiGG, VMH, KEGG or MetaCyc, so a group may be only a fragment of its pathway.

- D-Ribulose5-phosphate → Formate + H+ + 3-4-dihydroxy-2-butanone4-phosphate in the cytosol_0. D ribulose 5 phosphate formate lyase L 3 4 dihydroxybutan 2 one 4 phosphate forming (EC 4.1.99.12), encoded by MIT1002_00144 or MIT1002_02698.
- 4--1-D-Ribitylamino-5-aminouracil + 3-4-dihydroxy-2-butanone4-phosphate → 2 H2O + Phosphate + H+ + 6-7-Dimethyl-8--1-D-ribityllumazine in the cytosol_0. 5 amino 6 D ribitylaminouracil butanedionetransferase (EC 2.5.1.78), encoded by MIT1002_02697.
- H+ + 2 6-7-Dimethyl-8--1-D-ribityllumazine → Riboflavin + 4--1-D-Ribitylamino-5-aminouracil in the cytosol_0. 6 7 Dimethyl 8 1 D ribityllumazine 6 7 dimethyl 8 1 D ribityllumazine 2 3 butanediyltransferase (EC 2.5.1.9), encoded by MIT1002_02699.
- ATP + Riboflavin ⇌ ADP + FMN + H+ in the cytosol_0. ATP:riboflavin 5'-phosphotransferase (EC 2.7.1.26), encoded by MIT1002_02743.
- ATP + FMN → PPi + FAD in the cytosol_0. ATP:FMN adenylyltransferase (EC 2.7.7.2), encoded by MIT1002_02743.
- H2O + FMN → Phosphate + Riboflavin in the cytosol_0. Riboflavin-5-phosphate phosphohydrolase (acid optimum) (EC 3.1.3.-, 3.1.3.102, 3.1.3.2), encoded by MIT1002_00156.
- H2O + FAD ⇌ AMP + FMN + 2 H+ in the cytosol_0. FAD nucleotidohydrolase (EC 3.6.1.18, 3.6.1.9), encoded by MIT1002_00223.
- 3 H2O + GTP → PPi + Formate + 3 H+ + 2,5-Diamino-6-(5'-phosphoribosylamino)-4-pyrimidineone in the cytosol_0. GTP 7 8 8 9 dihydrolase diphosphate forming (EC 3.5.4.25), encoded by MIT1002_02698 or MIT1002_00144.
- H2O + H+ + 2,5-Diamino-6-(5'-phosphoribosylamino)-4-pyrimidineone → NH3 + 5-Amino-6--5-phosphoribosylaminouracil in the cytosol_0. 2 5 Diamino 6 hydroxy 4 5 phosphoribosylamino pyrimidine 2 aminohydrolase (EC 3.5.4.26), encoded by MIT1002_02700 or MIT1002_01570.
- NADP + 5-Amino-6--5-phosphoribitylaminouracil ⇌ NADPH + H+ + 5-Amino-6--5-phosphoribosylaminouracil in the cytosol_0. 5-amino-6-(5-phosphoribitylamino)uracil:NADP+ 1'-oxidoreductase (EC 1.1.1.193), encoded by MIT1002_02700.
- H2O + 5-Amino-6--5-phosphoribitylaminouracil → Phosphate + 4--1-D-Ribitylamino-5-aminouracil in the cytosol_0. pyrimidine phosphatase (EC 3.1.3.-, 3.1.3.104), encoded by MIT1002_00156 or MIT1002_01880.